Tetrahydrobiopterin metabolism in Escherichia coli O157 H str 493 89
Subsystem of AGORA2 Escherichia coli O157 H str 493 89, a genome-scale metabolic model of Escherichia coli O157 H str 493 89, version 2.01. It holds 3 reactions and 2 genes.

1. 6, 7-Dihydropteridine Reductase, EC 1.5.1.34
   6,7-dihydrobiopterin + H+ + NADH => NAD+ + 5,6,7,8-tetrahydrobiopterin  (cytosol)
   Genes: KEQ_RS0122255

2. GTP Cyclohydrolase I, EC 3.5.4.16
   GTP + H2O => 7,8-dihydroneopterin 3-triphosphate(4-) + Formate + H+  (cytosol)
   Genes: 926027.3.842_1.peg

3. NADPH:6, 7-Dihydropteridine Oxidoreductase Ec:1.5.1.34
   6,7-dihydrobiopterin + H+ + NADPH => NADP+ + 5,6,7,8-tetrahydrobiopterin  (cytosol)
   Genes: KEQ_RS0122255